Valine, leucine, and isoleucine metabolism in Actinomyces polynesiensis MS2
Subsystem of EMBL GEMs Actinomyces polynesiensis MS2, a genome-scale metabolic model of Actinomyces polynesiensis MS2. It holds 18 reactions and 13 genes.
The model file names no subsystems; reactions are grouped by the subsystem or pathway that their identifiers have in BiGG, VMH, KEGG or MetaCyc, so a group may be only a fragment of its pathway.

reaction | equation | compartment | EC | gene rule | PMID
3HBCOAHL: 3-hydroxyisobutyryl-CoA hydrolase | H2O + (S)-3-Hydroxyisobutyryl-CoA => CoA + H+ + 3-Hydroxy-2-methylpropanoate | cytosol | 3.1.2.4 | - | -
HIBDkt: 3-hydroxyisobutyrate dehydrogenase | NAD+ + 3-Hydroxy-2-methylpropanoate => H+ + NADH + (S)-Methylmalonate semialdehyde | cytosol | 1.1.1.35 | - | -
ACLS: Acetolactate synthase | H+ + 2 Pyruvate => (S)-2-Acetolactate + CO2 | cytosol | 2.2.1.6 | WP_043533989.1 and WP_082031146.1 | -
KARA1: Ketol-acid reductoisomerase (2,3-dihydroxy-3-methylbutanoate) | (R)-2,3-Dihydroxy-3-methylbutanoate + NADP+ <=> (S)-2-Acetolactate + H+ + NADPH | cytosol | 1.1.1.86 | WP_043533985.1 | -
ACOADH2: Acyl CoA dehydrogenase  isobutyryl CoA | O2 + 2 Isobutyryl-CoA => 2 H2O + 2 2-Methylprop-2-enoyl-CoA | cytosol | 1.3.99.2 | WP_043534877.1 or WP_043536733.1 | -
DHAD1: Dihydroxy-acid dehydratase (2,3-dihydroxy-3-methylbutanoate) | (R)-2,3-Dihydroxy-3-methylbutanoate => 3-Methyl-2-oxobutanoate + H2O | cytosol | 4.2.1.9 | WP_043534051.1 | -
IPPS: 2-isopropylmalate synthase | 3-Methyl-2-oxobutanoate + Acetyl-CoA + H2O => 3-Carboxy-3-hydroxy-4-methylpentanoate + CoA + H+ | cytosol | 2.3.3.13 | WP_043534056.1 or WP_043534161.1 | -
IPPMIb: 2-isopropylmalate hydratase | 2-Isopropylmaleate + H2O <=> 3-Carboxy-3-hydroxy-4-methylpentanoate | cytosol | 4.2.1.33 | WP_043534089.1 and WP_043534090.1 | -
VALTA: Valine transaminase | 2-Oxoglutarate + L-Valine <=> 3-Methyl-2-oxobutanoate + L-Glutamate | cytosol | 2.6.1.6 | WP_043534020.1 | -
ILETA: Isoleucine transaminase | 2-Oxoglutarate + L-Isoleucine <=> (S)-3-Methyl-2-oxopentanoate + L-Glutamate | cytosol | 2.6.1.42 | WP_043534020.1 | -
LEUTA: Leucine transaminase | 2-Oxoglutarate + L-Leucine <=> 4-Methyl-2-oxopentanoate + L-Glutamate | cytosol | 2.6.1.67 | WP_043534020.1 | -
IPMD: 3-isopropylmalate dehydrogenase | 3-Carboxy-2-hydroxy-4-methylpentanoate + NAD+ => 3-Carboxy-4-methyl-2-oxopentanoate + H+ + NADH | cytosol | 1.1.1.85 | WP_043534001.1 | -
OMCDC: 2-Oxo-4-methyl-3-carboxypentanoate decarboxylation | 3-Carboxy-4-methyl-2-oxopentanoate + H+ => 4-Methyl-2-oxopentanoate + CO2 | cytosol | 1.1.1.85 | none (spontaneous) | -
IPPMIa: 3-isopropylmalate dehydratase | 3-Carboxy-2-hydroxy-4-methylpentanoate <=> 2-Isopropylmaleate + H2O | cytosol | 4.2.1.33 | WP_043534089.1 and WP_043534090.1 | -
THRD_L: L-threonine deaminase | L-Threonine => 2-Oxobutanoate + Ammonium | cytosol | 4.3.1.19 | WP_082031566.1 | -
ACHBS: 2-aceto-2-hydroxybutanoate synthase | 2-Oxobutanoate + H+ + Pyruvate => (S)-2-Aceto-2-hydroxybutanoate + CO2 | cytosol | 2.2.1.6 | - | -
KARA2: Ketol-acid reductoisomerase (2-Acetolactate) | (S)-2-Aceto-2-hydroxybutanoate + H+ + NADPH <=> (R)-2,3-Dihydroxy-3-methylpentanoate + NADP+ | cytosol | 1.1.1.86 | WP_043533985.1 | -
DHAD2: Dihydroxy-acid dehydratase (2,3-dihydroxy-3-methylpentanoate) | (R)-2,3-Dihydroxy-3-methylpentanoate => (S)-3-Methyl-2-oxopentanoate + H2O | cytosol | 4.2.1.9 | WP_043534051.1 | -

Genes: WP_043533989.1, WP_082031146.1, WP_043534877.1, WP_043536733.1, WP_043534051.1, WP_043534020.1, WP_043534001.1, WP_043534089.1, WP_043534090.1, WP_043534056.1, WP_043534161.1, WP_043533985.1, WP_082031566.1